Fructose and mannose metabolism in Magnetospirillum magneticum (strain AMB-1 / ATCC 700264)
Subsystem of Path2Models BMID000000141680, a genome-scale metabolic model of Magnetospirillum magneticum (strain AMB-1 / ATCC 700264). It holds 16 reactions and 32 genes.
The model assigns no subsystems; reactions are grouped by the KEGG pathway of their KEGG reaction, so a group may be only a fragment of its pathway. Arrows are two-way because the pipeline did not curate directions.

1. D-fructose-1,6-bisphosphate D-glyceraldehyde-3-phosphate-lyase (glycerone-phosphate-forming), EC 4.1.2.13
   D-fructofuranose 1,6-bisphosphate(4-) <-> D-glyceraldehyde 3-phosphate + glycerone phosphate  (intracellular)
   Genes: amb1380 or MetaCyc_GJNU_1396_MONOMER

2. D-glyceraldehyde-3-phosphate aldose-ketose-isomerase, EC 5.3.1.1
   glycerone phosphate <-> D-glyceraldehyde 3-phosphate  (intracellular)
   Genes: amb1819 or MetaCyc_GJNU_1842_MONOMER

3. D-Fructose 1-phosphate D-glyceraldehyde-3-phosphate-lyase, EC 4.1.2.13
   D-glyceraldehyde + glycerone phosphate <-> D-fructofuranose 1-phosphate(2-)  (intracellular)
   Genes: amb1380 or MetaCyc_GJNU_1396_MONOMER

4. ATP:D-fructose-6-phosphate 1-phosphotransferase, EC 2.7.1.11
   H(+) + D-fructofuranose 1,6-bisphosphate(4-) + ADP <-> ATP + beta-D-fructofuranose 6-phosphate(2-)  (intracellular)
   Genes: amb2301 or amb4075 or amb1382 or amb2661 or amb3729 or MetaCyc_GJNU_2328_MONOMER or MetaCyc_GJNU_4124_MONOMER

5. D-Fructose-1,6-bisphosphate 1-phosphohydrolase, EC 3.1.3.11
   H2O + D-fructofuranose 1,6-bisphosphate(4-) <-> beta-D-fructofuranose 6-phosphate(2-) + phosphate  (intracellular)
   Genes: amb1382 or amb2661 or amb3729 or amb2301 or amb4075 or MetaCyc_GJNU_1302_MONOMER or MetaCyc_GJNU_2402_MONOMER or MetaCyc_GJNU_2691_MONOMER or MetaCyc_GJNU_4219_MONOMER or MetaCyc_GJNU_1398_MONOMER or MetaCyc_GJNU_3773_MONOMER

6. ATP:D-fructose 6-phosphotransferase, EC 2.7.1.1, 2.7.1.4
   H(+) + ADP + beta-D-fructofuranose 6-phosphate(2-) <-> beta-D-fructofuranose + ATP  (intracellular)
   Genes: amb2976

7. D-mannose-6-phosphate aldose-ketose-isomerase, EC 5.3.1.8
   beta-D-fructofuranose 6-phosphate(2-) <-> D-mannopyranose 6-phosphate(2-)  (intracellular)
   Genes: amb0037 or MetaCyc_GJNU_159_MONOMER

8. Protein-N(pai)-phosphohistidine:sugar N(pai)-phosphotransferase, EC 2.7.1.69
   2 H(+) + D-mannopyranose 6-phosphate(2-) + Protein histidine <-> D-mannopyranose + Protein N(pi)-phospho-L-histidine  (intracellular)
   Genes: amb4395

9. ATP:D-mannose 6-phosphotransferase, EC 2.7.1.1, 2.7.1.7
   H(+) + D-mannopyranose 6-phosphate(2-) + ADP <-> D-mannopyranose + ATP  (intracellular)
   Genes: amb4395

10. D-mannose 6-phosphate 1,6-phosphomutase, EC 5.4.2.8
   alpha-D-mannose 1-phosphate(2-) <-> D-mannopyranose 6-phosphate(2-)  (intracellular)
   Genes: amb0573 or MetaCyc_GJNU_578_MONOMER

11. diphosphate:D-fructose-6-phosphate 1-phosphotransferase, EC 2.7.1.90
   H(+) + D-fructofuranose 1,6-bisphosphate(4-) + phosphate <-> diphosphate(3-) + beta-D-fructofuranose 6-phosphate(2-)  (intracellular)
   Genes: amb1382 or amb2301 or amb2661 or amb3729 or amb4075 or MetaCyc_GJNU_2328_MONOMER

12. beta-D-fructose-2,6-bisphosphate 2-phosphohydrolase, EC 3.1.3.25, 3.1.3.46
   H2O + beta-D-fructofuranose 2,6-bisphosphate(4-) <-> beta-D-fructofuranose 6-phosphate(2-) + phosphate  (intracellular)
   Genes: MetaCyc_GJNU_546_MONOMER or MetaCyc_GJNU_1548_MONOMER or MetaCyc_GJNU_4432_MONOMER

13. GTP:alpha-D-mannose-1-phosphate guanylyltransferase, EC 2.7.7.13
   H(+) + GTP + alpha-D-mannose 1-phosphate(2-) <-> diphosphate(3-) + GDP-alpha-D-mannose  (intracellular)
   Genes: amb0037 or MetaCyc_GJNU_38_MONOMER

14. GDP-mannose 4,6-hydro-lyase (GDP-4-dehydro-6-deoxy-D-mannose-forming), EC 4.2.1.47
   H2O + GDP-4-dehydro-6-deoxy-alpha-D-mannose(2-) <-> GDP-alpha-D-mannose  (intracellular)
   Genes: amb1076 or amb1077 or MetaCyc_GJNU_1091_MONOMER or MetaCyc_GJNU_1092_MONOMER

15. GDP:D-mannose-1-phosphate guanylyltransferase, EC 2.7.7.22
   H(+) + GDP-alpha-D-mannose + phosphate <-> H(+) + GDP(2-) + alpha-D-mannose 1-phosphate(2-)  (intracellular)
   Genes: amb0037

16. GDP-L-fucose:NADP+ 4-oxidoreductase (3,5-epimerizing), EC 1.1.1.271
   H(+) + GDP-4-dehydro-6-deoxy-alpha-D-mannose(2-) + NADPH <-> GDP-beta-L-fucose(2-) + NADP(+)  (intracellular)
   Genes: amb0161

Genes: amb1380, MetaCyc_GJNU_1396_MONOMER, amb1819, MetaCyc_GJNU_1842_MONOMER, amb2301, amb4075, amb1382, amb2661, amb3729, MetaCyc_GJNU_2328_MONOMER, MetaCyc_GJNU_4124_MONOMER, MetaCyc_GJNU_1302_MONOMER, MetaCyc_GJNU_2402_MONOMER, MetaCyc_GJNU_2691_MONOMER, MetaCyc_GJNU_4219_MONOMER, MetaCyc_GJNU_1398_MONOMER, MetaCyc_GJNU_3773_MONOMER, amb4395, amb2976, amb0037, MetaCyc_GJNU_159_MONOMER, amb0573, MetaCyc_GJNU_578_MONOMER, amb0161, amb1076, amb1077, MetaCyc_GJNU_1091_MONOMER, MetaCyc_GJNU_1092_MONOMER, MetaCyc_GJNU_38_MONOMER, MetaCyc_GJNU_546_MONOMER, MetaCyc_GJNU_1548_MONOMER, MetaCyc_GJNU_4432_MONOMER